metacyc_16_0_correct_with_REVERSE (sthiele/pyasp): guaiacylglycerol-beta-guaiacyl ether degradation
Organism: an organism or community that the file does not name
8 reactions.
The model file names no subsystems; reactions are grouped by the subsystem or pathway that their identifiers have in BiGG, VMH, KEGG or MetaCyc, so a group may be only a fragment of its pathway.

- (-)-(alphaS,betaR)-guaiacylglycerol-beta-guaiacyl ether: C17H20O6 + NAD+: C21H26N7O14P2 → (-)-(betaR)-MPHPV: C17H18O6 + NADH: C21H27N7O14P2 + H+: H in the CCO-CYTOSOL. RXN-10898, no gene assigned.
- (-)-(betaR)-MPHPV: C17H18O6 + glutathione: C10H16N3O6S → alpha-glutathionyl-beta-hydroxypropiovanillone II: C20H26N3O10S + guaiacol: C7H8O2 in the CCO-CYTOSOL. RXN-10903, no gene assigned.
- alpha-glutathionyl-beta-hydroxypropiovanillone II: C20H26N3O10S + glutathione: C10H16N3O6S → beta-hydroxypropiovanillone: C10H12O4 + glutathione disulfide: C20H30N6O12S2 in the CCO-CYTOSOL. RXN-10904, no gene assigned.
- (+)-(alphaR,betaS)-guaiacylglycerol-beta-guaiacyl ether: C17H20O6 + NAD+: C21H26N7O14P2 → (+)-(betaS)-MPHPV: C17H18O6 + NADH: C21H27N7O14P2 + H+: H in the CCO-CYTOSOL. RXN-10899, no gene assigned.
- (+)-(betaS)-MPHPV: C17H18O6 + glutathione: C10H16N3O6S → alpha-glutathionyl-beta-hydroxypropiovanillone I: C20H26N3O10S + guaiacol: C7H8O2 in the CCO-CYTOSOL. RXN-10902, no gene assigned.
- alpha-glutathionyl-beta-hydroxypropiovanillone I: C20H26N3O10S + glutathione: C10H16N3O6S → beta-hydroxypropiovanillone: C10H12O4 + glutathione disulfide: C20H30N6O12S2 in the CCO-CYTOSOL. RXN-10904, no gene assigned.
- (-)-(alphaR,betaR)-guaiacylglycerol-beta-guaiacyl ether: C17H20O6 + NAD+: C21H26N7O14P2 → (-)-(betaR)-MPHPV: C17H18O6 + NADH: C21H27N7O14P2 + H+: H in the CCO-CYTOSOL. RXN-10900, no gene assigned.
- (+)-(alphaS,betaS)-guaiacylglycerol-beta-guaiacyl ether: C17H20O6 + NAD+: C21H26N7O14P2 → (+)-(betaS)-MPHPV: C17H18O6 + NADH: C21H27N7O14P2 + H+: H in the CCO-CYTOSOL. RXN-10901, no gene assigned.